Pathway: 2-Oxocarboxylic acid metabolism - Bathymodiolus thermophilus thioautotrophic gill symbiont
KEGG pathway bthg01210
Organism: Bathymodiolus thermophilus thioautotrophic gill symbiont (Prokaryotes > Bacteria > other Gammaproteobacteria > unclassified Gammaproteobacteria)
Projected from a reference pathway through KEGG orthologs, so not all of it need apply to this organism.
Class: Pathway map

Valine/isoleucine biosynthesis, pyruvate => valine / 2-oxobutanoate => isoleucine (module M00019, complete in this genome)
(1) Pyruvate => (S)-2-Acetolactate. (S)-2-Acetolactate + CO2 <=> 2 Pyruvate (R00226, EC 2.2.1.6). Catalysed by acetolactate synthase I/II/III large subunit: MS2017_0700, MS2017_0871; acetolactate synthase I/III small subunit: MS2017_0872.
(2) (S)-2-Acetolactate <=> 3-Hydroxy-3-methyl-2-oxobutanoic acid (R05071, EC 1.1.1.86). Catalysed by ketol-acid reductoisomerase: MS2017_0873.
(3) 3-Hydroxy-3-methyl-2-oxobutanoic acid => (R)-2,3-Dihydroxy-3-methylbutanoate. (R)-2,3-Dihydroxy-3-methylbutanoate + NADP+ <=> 3-Hydroxy-3-methyl-2-oxobutanoic acid + NADPH + H+ (R04440, EC 1.1.1.86). Catalysed by ketol-acid reductoisomerase: MS2017_0873.
- Alternative to steps 2-3: (S)-2-Acetolactate => (R)-2,3-Dihydroxy-3-methylbutanoate. (R)-2,3-Dihydroxy-3-methylbutanoate + NADP+ <=> (S)-2-Acetolactate + NADPH + H+ (R04439, EC 1.1.1.86). Catalysed by ketol-acid reductoisomerase: MS2017_0873.
(4) (R)-2,3-Dihydroxy-3-methylbutanoate => 3-Methyl-2-oxobutanoic acid. (R)-2,3-Dihydroxy-3-methylbutanoate <=> 3-Methyl-2-oxobutanoic acid + H2O (R04441, EC 4.2.1.9). Catalysed by dihydroxy-acid dehydratase: MS2017_1225.
(5) 3-Methyl-2-oxobutanoic acid <=> L-Valine. L-Valine + 2-Oxoglutarate <=> 3-Methyl-2-oxobutanoic acid + L-Glutamate (R01214, EC 2.6.1.42). Catalysed by branched-chain amino acid aminotransferase: MS2017_1134.
(6) New starting compound: 2-Oxobutanoate => (S)-2-Aceto-2-hydroxybutanoate. Pyruvate + 2-Oxobutanoate <=> (S)-2-Aceto-2-hydroxybutanoate + CO2 (R08648, EC 2.2.1.6). Catalysed by acetolactate synthase I/II/III large subunit: MS2017_0700, MS2017_0871; acetolactate synthase I/III small subunit: MS2017_0872.
(7) (S)-2-Aceto-2-hydroxybutanoate <=> (R)-3-Hydroxy-3-methyl-2-oxopentanoate (R05069, EC 1.1.1.86). Catalysed by ketol-acid reductoisomerase: MS2017_0873.
(8) (R)-3-Hydroxy-3-methyl-2-oxopentanoate => (R)-2,3-Dihydroxy-3-methylpentanoate. (R)-2,3-Dihydroxy-3-methylpentanoate + NADP+ <=> (R)-3-Hydroxy-3-methyl-2-oxopentanoate + NADPH + H+ (R05068, EC 1.1.1.86). Catalysed by ketol-acid reductoisomerase: MS2017_0873.
(9) (R)-2,3-Dihydroxy-3-methylpentanoate => (S)-3-Methyl-2-oxopentanoic acid. (R)-2,3-Dihydroxy-3-methylpentanoate <=> (S)-3-Methyl-2-oxopentanoic acid + H2O (R05070, EC 4.2.1.9). Catalysed by dihydroxy-acid dehydratase: MS2017_1225.
(10) (S)-3-Methyl-2-oxopentanoic acid <=> L-Isoleucine. L-Isoleucine + 2-Oxoglutarate <=> (S)-3-Methyl-2-oxopentanoic acid + L-Glutamate (R02199, EC 2.6.1.42). Catalysed by branched-chain amino acid aminotransferase: MS2017_1134.

Citrate cycle, first carbon oxidation, oxaloacetate => 2-oxoglutarate (module M00010, complete in this genome)
(1) Oxaloacetate + Acetyl-CoA => Citrate. Citrate + CoA <=> Acetyl-CoA + H2O + Oxaloacetate (R00351, EC 2.3.3.5). Catalysed by 2-methylcitrate synthase: MS2017_0113.
(2) Citrate => Isocitrate. Citrate <=> cis-Aconitate + H2O (R01325, EC 4.2.1.3). Catalysed by aconitate hydratase 2 / 2-methylisocitrate dehydratase: MS2017_0182. Then: Isocitrate <=> cis-Aconitate + H2O (R01900, EC 4.2.1.3). Catalysed by aconitate hydratase 2 / 2-methylisocitrate dehydratase: MS2017_0182. Alternatively: Citrate <=> Isocitrate (R01324, EC 4.2.1.3). Catalysed by aconitate hydratase 2 / 2-methylisocitrate dehydratase: MS2017_0182.
(3) Isocitrate => 2-Oxoglutarate. Isocitrate + NADP+ <=> Oxalosuccinate + NADPH + H+ (R01899, EC 1.1.1.42). Catalysed by isocitrate dehydrogenase: MS2017_1392. Then: Oxalosuccinate <=> 2-Oxoglutarate + CO2 (R00268, EC 1.1.1.42). Catalysed by isocitrate dehydrogenase: MS2017_1392. Alternatively: Isocitrate + NADP+ <=> 2-Oxoglutarate + CO2 + NADPH + H+ (R00267, EC 1.1.1.42). Catalysed by isocitrate dehydrogenase: MS2017_1392.

Ornithine biosynthesis, glutamate => ornithine (module M00028, complete in this genome)
(1) L-Glutamate => N-Acetyl-L-glutamate. Acetyl-CoA + L-Glutamate <=> CoA + N-Acetyl-L-glutamate (R00259, EC 2.3.1.1). Catalysed by amino-acid N-acetyltransferase: MS2017_1224; glutamate N-acetyltransferase / amino-acid N-acetyltransferase: MS2017_0640.
(2) N-Acetyl-L-glutamate => N-Acetyl-L-glutamate 5-phosphate. ATP + N-Acetyl-L-glutamate <=> ADP + N-Acetyl-L-glutamate 5-phosphate (R02649, EC 2.7.2.8). Catalysed by acetylglutamate kinase: MS2017_0345.
(3) N-Acetyl-L-glutamate 5-phosphate => N-Acetyl-L-glutamate 5-semialdehyde. N-Acetyl-L-glutamate 5-semialdehyde + Orthophosphate + NADP+ <=> N-Acetyl-L-glutamate 5-phosphate + NADPH + H+ (R03443, EC 1.2.1.38). Catalysed by N-acetyl-gamma-glutamyl-phosphate reductase: MS2017_0107.
(4) N-Acetyl-L-glutamate 5-semialdehyde => N-Acetylornithine. N-Acetylornithine + 2-Oxoglutarate <=> N-Acetyl-L-glutamate 5-semialdehyde + L-Glutamate (R02283, EC 2.6.1.11). Catalysed by acetylornithine/N-succinyldiaminopimelate aminotransferase: MS2017_0890.
(5) N-Acetylornithine => L-Ornithine. N-Acetylornithine + L-Glutamate <=> L-Ornithine + N-Acetyl-L-glutamate (R02282, EC 2.3.1.35). Catalysed by glutamate N-acetyltransferase / amino-acid N-acetyltransferase: MS2017_0640.

Leucine biosynthesis, 2-oxoisovalerate => 2-oxoisocaproate (module M00432, complete in this genome)
(1) 3-Methyl-2-oxobutanoic acid + Acetyl-CoA => alpha-Isopropylmalate. alpha-Isopropylmalate + CoA <=> Acetyl-CoA + 3-Methyl-2-oxobutanoic acid + H2O (R01213, EC 2.3.3.13). Catalysed by 2-isopropylmalate synthase: MS2017_0876.
(2) alpha-Isopropylmalate => (2R,3S)-3-Isopropylmalate. alpha-Isopropylmalate <=> 2-Isopropylmaleate + H2O (R03968, EC 4.2.1.33). Catalysed by 3-isopropylmalate/(R)-2-methylmalate dehydratase large subunit: MS2017_1481; 3-isopropylmalate/(R)-2-methylmalate dehydratase small subunit: MS2017_1486. Then: (2R,3S)-3-Isopropylmalate <=> 2-Isopropylmaleate + H2O (R04001, EC 4.2.1.33). Catalysed by 3-isopropylmalate/(R)-2-methylmalate dehydratase large subunit: MS2017_1481; 3-isopropylmalate/(R)-2-methylmalate dehydratase small subunit: MS2017_1486.
(3) (2R,3S)-3-Isopropylmalate => 4-Methyl-2-oxopentanoate. (2R,3S)-3-Isopropylmalate + NAD+ <=> (2S)-2-Isopropyl-3-oxosuccinate + NADH + H+ (R04426, EC 1.1.1.85). Catalysed by 3-isopropylmalate dehydrogenase: MS2017_2004. Then: 4-Methyl-2-oxopentanoate + CO2 <=> (2S)-2-Isopropyl-3-oxosuccinate (R01652). Non-enzymatic.

Isoleucine biosynthesis, pyruvate => 2-oxobutanoate (module M00535, partly present)
(1) Pyruvate => (R)-2-Methylmalate. Reaction R07399. No gene is listed for this step.
(2) (R)-2-Methylmalate => 2-Methylmaleate. (R)-2-Methylmalate <=> 2-Methylmaleate + H2O (R03896, EC 4.2.1.35). Catalysed by 3-isopropylmalate/(R)-2-methylmalate dehydratase large subunit: MS2017_1481; 3-isopropylmalate/(R)-2-methylmalate dehydratase small subunit: MS2017_1486.
(3) 2-Methylmaleate => D-erythro-3-Methylmalate. 2-Methylmaleate + H2O <=> D-erythro-3-Methylmalate (R03898, EC 4.2.1.35). Catalysed by 3-isopropylmalate/(R)-2-methylmalate dehydratase large subunit: MS2017_1481; 3-isopropylmalate/(R)-2-methylmalate dehydratase small subunit: MS2017_1486.
(4) D-erythro-3-Methylmalate => 2-Oxobutanoate. 2-Oxobutanoate + CO2 + NADH + H+ <=> D-erythro-3-Methylmalate + NAD+ (R00994, EC 1.1.1.85). Catalysed by 3-isopropylmalate dehydrogenase: MS2017_2004.

Further reactions
- L-Aspartate => 4-Phospho-L-aspartate. ATP + L-Aspartate <=> ADP + 4-Phospho-L-aspartate (R00480, EC 2.7.2.4). Catalysed by aspartate kinase: MS2017_1135.
- 4-Phospho-L-aspartate => L-Aspartate 4-semialdehyde. L-Aspartate 4-semialdehyde + Orthophosphate + NADP+ <=> 4-Phospho-L-aspartate + NADPH + H+ (R02291, EC 1.2.1.11). Catalysed by aspartate-semialdehyde dehydrogenase: MS2017_0250.
- Links 2-Oxoglutarate + L-Phenylalanine and L-Glutamate + Phenylpyruvate. L-Phenylalanine + 2-Oxoglutarate <=> Phenylpyruvate + L-Glutamate (R00694, EC 2.6.1.1). Catalysed by aspartate aminotransferase: MS2017_1266.
- Links 2-Oxoglutarate + L-Tyrosine and L-Glutamate + 3-(4-Hydroxyphenyl)pyruvate. L-Tyrosine + 2-Oxoglutarate <=> 3-(4-Hydroxyphenyl)pyruvate + L-Glutamate (R00734, EC 2.6.1.1). Catalysed by aspartate aminotransferase: MS2017_1266.
- 2-Oxoglutarate => Succinyl-CoA. 2-Oxoglutarate + CoA + NAD+ <=> Succinyl-CoA + CO2 + NADH + H+ (R08549, EC 1.2.1.105). Catalysed by dihydrolipoyl dehydrogenase: MS2017_0234.
- 2-Oxoadipate => Glutaryl-CoA. 2-Oxoadipate + CoA + NAD+ <=> Glutaryl-CoA + CO2 + NADH + H+ (R01933, EC 1.2.1.-). Catalysed by dihydrolipoyl dehydrogenase: MS2017_0234.
- Pyruvate => Acetyl-CoA. Pyruvate + CoA + NAD+ <=> Acetyl-CoA + CO2 + NADH + H+ (R00209, EC 1.2.1.104). Catalysed by pyruvate dehydrogenase E1 component: MS2017_0896; dihydrolipoyl dehydrogenase: MS2017_0234; pyruvate dehydrogenase E2 component (dihydrolipoyllysine-residue acetyltransferase): MS2017_0235.
- 3-Methyl-2-oxobutanoic acid => 2-Methylpropanoyl-CoA. 3-Methyl-2-oxobutanoic acid + CoA + NAD+ <=> 2-Methylpropanoyl-CoA + CO2 + NADH + H+ (R01210, EC 1.2.1.25). Catalysed by dihydrolipoyl dehydrogenase: MS2017_0234.
- 2-Oxobutanoate <=> (S)-2-Aminobutanoate. (S)-2-Aminobutanoate + 2-Oxoglutarate <=> 2-Oxobutanoate + L-Glutamate (R10991, EC 2.6.1.42). Catalysed by branched-chain amino acid aminotransferase: MS2017_1134.
- (S)-3-Methyl-2-oxopentanoic acid => (S)-2-Methylbutanoyl-CoA. (S)-3-Methyl-2-oxopentanoic acid + CoA + NAD+ <=> (S)-2-Methylbutanoyl-CoA + CO2 + NADH + H+ (R03171, EC 1.2.1.25). Catalysed by dihydrolipoyl dehydrogenase: MS2017_0234.
- Oxaloacetate <=> L-Aspartate. L-Aspartate + 2-Oxoglutarate <=> Oxaloacetate + L-Glutamate (R00355, EC 2.6.1.1). Catalysed by aspartate aminotransferase: MS2017_1266.
- alpha-Isopropylmalate => (2R,3S)-3-Isopropylmalate. (2R,3S)-3-Isopropylmalate <=> alpha-Isopropylmalate (R10170, EC 4.2.1.33). Catalysed by 3-isopropylmalate/(R)-2-methylmalate dehydratase large subunit: MS2017_1481; 3-isopropylmalate/(R)-2-methylmalate dehydratase small subunit: MS2017_1486.
- (2R,3S)-3-Isopropylmalate => 4-Methyl-2-oxopentanoate. (2R,3S)-3-Isopropylmalate + NAD+ <=> 4-Methyl-2-oxopentanoate + CO2 + NADH + H+ (R10052, EC 1.1.1.85). Catalysed by 3-isopropylmalate dehydrogenase: MS2017_2004.
- 4-Methyl-2-oxopentanoate <=> L-Leucine. L-Leucine + 2-Oxoglutarate <=> 4-Methyl-2-oxopentanoate + L-Glutamate (R01090, EC 2.6.1.42). Catalysed by branched-chain amino acid aminotransferase: MS2017_1134.
- 4-Methyl-2-oxopentanoate => 3-Methylbutanoyl-CoA. 4-Methyl-2-oxopentanoate + CoA + NAD+ <=> 3-Methylbutanoyl-CoA + CO2 + NADH + H+ (R01651, EC 1.2.1.25). Catalysed by dihydrolipoyl dehydrogenase: MS2017_0234.
- L-Alanine <=> Pyruvate. L-Alanine + Glyoxylate <=> Pyruvate + Glycine (R00369, EC 2.6.1.44). Catalysed by alanine-glyoxylate transaminase / serine-glyoxylate transaminase / serine-pyruvate transaminase: MS2017_1636.
- 2-(2'-Methylthio)ethylmalic acid <=> 3-(2'-Methylthio)ethylmalic acid (R08620, EC 4.2.1.170). Catalysed by 3-isopropylmalate/(R)-2-methylmalate dehydratase large subunit: MS2017_1481.
- Links 2-Oxo-5-methylthiopentanoic acid and Homomethionine. 2-Oxo-5-methylthiopentanoic acid + L-Amino acid <=> Homomethionine + 2-Oxo acid (R08622, EC 2.6.1.-). Catalysed by branched-chain amino acid aminotransferase: MS2017_1134.
- 2-(3'-Methylthio)propylmalic acid <=> 3-(3'-Methylthio)propylmalic acid (R08624, EC 4.2.1.170). Catalysed by 3-isopropylmalate/(R)-2-methylmalate dehydratase large subunit: MS2017_1481.
- Links 2-Oxo-6-methylthiohexanoic acid and Dihomomethionine. 2-Oxo-6-methylthiohexanoic acid + L-Amino acid <=> Dihomomethionine + 2-Oxo acid (R08626, EC 2.6.1.-). Catalysed by branched-chain amino acid aminotransferase: MS2017_1134.
- 2-(4'-Methylthio)butylmalic acid <=> 3-(4'-Methylthio)butylmalic acid (R08628, EC 4.2.1.170). Catalysed by 3-isopropylmalate/(R)-2-methylmalate dehydratase large subunit: MS2017_1481.
- 2-(5'-Methylthio)pentylmalic acid <=> 3-(5'-Methylthio)pentylmalic acid (R08634, EC 4.2.1.170). Catalysed by 3-isopropylmalate/(R)-2-methylmalate dehydratase large subunit: MS2017_1481.
- 2-(6'-Methylthio)hexylmalic acid <=> 3-(6'-Methylthio)hexylmalic acid (R08641, EC 4.2.1.170). Catalysed by 3-isopropylmalate/(R)-2-methylmalate dehydratase large subunit: MS2017_1481.
- 2-(7'-Methylthio)heptylmalic acid <=> 3-(7'-Methylthio)heptylmalic acid (R08645, EC 4.2.1.170). Catalysed by 3-isopropylmalate/(R)-2-methylmalate dehydratase large subunit: MS2017_1481.

Modules complete in this genome
- Valine/isoleucine biosynthesis, pyruvate => valine / 2-oxobutanoate => isoleucine (M00019)
- Ornithine biosynthesis, glutamate => ornithine (M00028)
- Citrate cycle, first carbon oxidation, oxaloacetate => 2-oxoglutarate (M00010)
- Leucine biosynthesis, 2-oxoisovalerate => 2-oxoisocaproate (M00432)
- Pyruvate oxidation, pyruvate => acetyl-CoA (M00307)
